One subsystem of Roseibacterium-elongatum (paromita98/RECONSTRUCTION-OF-GENOME-SCALE-METABOLIC-MODEL), a genome-scale metabolic model of Roseicyclus elongatus: 8 reactions and 5 genes.

reaction | equation | compartment | EC | gene rule | PMID
chorismate pyruvate-lyase (amino-accepting; anthranilate-forming) | NH3 + Chorismate → H2O + H+ + Pyruvate + Anthranilate | cytosol | 4.1.3.27 | NZ_CP004372_1_3006105_3007493 | -
N-(5-Phospho-D-ribosyl)anthranilate:pyrophosphate phosphoribosyl-transferase | PRPP + Anthranilate → PPi + H+ + N-5-phosphoribosyl-anthranilate | cytosol | 2.4.2.18 | NZ_CP004372_1_3009634_3011187 | -
N-(5-Phospho-beta-D-ribosyl)anthranilate ketol-isomerase | N-5-phosphoribosyl-anthranilate ⇌ 1-(2-carboxyphenylamino)-1-deoxyribulose 5-phosphate | cytosol | 5.3.1.24 | - | -
1-(2-Carboxyphenylamino)-1-deoxy-D-ribulose-5-phosphate carboxy-lyase(cyclizing) | H+ + 1-(2-carboxyphenylamino)-1-deoxyribulose 5-phosphate → H2O + CO2 + Indoleglycerol phosphate | cytosol | 4.1.1.48 | NZ_CP004372_1_3011266_3012048 | -
(1S,2R)-1-C-(indol-3-yl)glycerol 3-phosphate D-glyceraldehyde-3-phosphate-lyase | Indoleglycerol phosphate ⇌ indol + Glyceraldehyde3-phosphate | cytosol | 4.2.1.20 | NZ_CP004372_1_422751_423509 and NZ_CP004372_1_432356_431139 | -
L-serine hydro-lyase (adding indole; L-tryptophan-forming) | L-Serine + indol → H2O + L-Tryptophan | cytosol | 4.2.1.20 | NZ_CP004372_1_422751_423509 and NZ_CP004372_1_432356_431139 | -
L-serine hydro-lyase [adding 1-C-(indol-3-yl)glycerol 3-phosphate; L-tryptophan and glyceraldehyde-3-phosphate-forming] | L-Serine + Indoleglycerol phosphate → H2O + L-Tryptophan + Glyceraldehyde3-phosphate | cytosol | 4.2.1.20 | NZ_CP004372_1_422751_423509 and NZ_CP004372_1_432356_431139 | -
Chorismate pyruvate-lyase (amino-accepting) | L-Glutamine + Chorismate → H+ + Pyruvate + L-Glutamate + Anthranilate | cytosol | 4.1.3.27 | NZ_CP004372_1_3006105_3007493 | -

Subsystem: TRPSYN-PWY2